One subsystem of AGORA2 Escherichia coli EPEC C342 62, a genome-scale metabolic model of Escherichia coli EPEC C342 62, version 2.01: 8 reactions and 13 genes.

- 2-Dehydro-3-deoxy-L-pentonate -> 2,5-Dioxopentanoate + H2O in the cytosol. 2-Dehydro-3-deoxy-L-arabinonate hydro-lyase (EC 4.2.1.43), encoded by BE74_RS12080 or BE74_RS12000 or WP_000725796.1 or WP_000048190.1.
- L-ascorbate-6-phosphate + H2O -> 3-keto-L-gulonate-6-phosphate + H+ in the cytosol. L-ascorbate 6-phosphate lactonase (EC 3.1.1.-), encoded by BE74_RS00545.
- D-Galactarate -> 5-Dehydro-4-deoxy-D-glucarate + H2O in the cytosol. galactarate dehydratase (EC 4.2.1.42), encoded by BE74_RS05895 or (BE74_RS02745 or WP_001226588.1).
- 5-Dehydro-4-deoxy-D-glucarate -> 2-Hydroxy-3-oxopropanoate + Pyruvate in the cytosol. 5-dehydro-4-deoxyglucarate aldolase (EC 4.1.2.20), encoded by BE74_RS05910.
- 2-Hydroxy-3-oxopropanoate + Pyruvate <-> 2-Dehydro-3-deoxy-D-glucarate in the cytosol. 2-dehydro-3-deoxyglucarate aldolase (EC 4.1.2.20), encoded by BE74_RS05910.
- D-glucarate(2-) -> 5-Dehydro-4-deoxy-D-glucarate + H2O in the cytosol. glucarate dehydratase (EC 4.2.1.40), encoded by BE74_RS07855 or WP_000098237.1 or WP_000211758.1.
- D-glucarate(2-) -> 2-Dehydro-3-deoxy-D-glucarate + H2O in the cytosol. D-glucarate hydro-lyase (EC 4.2.1.40), encoded by BE74_RS07855 or WP_000211758.1 or WP_000098237.1.
- L-gulono-1,4-lactone + H2O <-> L-gulonate + H+ in the cytosol. L-Gulono-1,4-lactone lactonohydrolase, encoded by WP_000635545.1.

Subsystem: Ascorbate and aldarate metabolism